# Cardiolipin Biosynthesis CL(8:0/a-15:0/i-19:0/25:0) (PW573986)

Organism: Bos taurus
Category: Metabolic
Propagated by homology from PW365192

## Description
Cardiolipin (CL) is an important component of the inner mitochondrial membrane where it constitutes about 20% of the total lipid composition. It is essential for the optimal function of numerous enzymes that are involved in mitochondrial energy metabolism (Wikipedia). Cardiolipin biosynthesis occurs mainly in the mitochondria, but there also exists an alternative synthesis route for CDP-diacylglycerol that takes place in the endoplasmic reticulum. This second route may supplement this pathway. All membrane-localized enzymes are coloured dark green in the image. First, dihydroxyacetone phosphate (or glycerone phosphate) from glycolysis is used by the cytosolic enzyme glycerol-3-phosphate dehydrogenase [NAD(+)] to synthesize sn-glycerol 3-phosphate. Second, the mitochondrial outer membrane enzyme glycerol-3-phosphate acyltransferase esterifies an acyl-group to the sn-1 position of sn-glycerol 3-phosphate to form 1-acyl-sn-glycerol 3-phosphate (lysophosphatidic acid or LPA). Third, the enzyme 1-acyl-sn-glycerol-3-phosphate acyltransferase converts LPA into phosphatidic acid (PA or 1,2-diacyl-sn-glycerol 3-phosphate) by esterifying an acyl-group to the sn-2 position of the glycerol backbone. PA is then transferred to the inner mitochondrial membrane to continue cardiolipin synthesis. Fourth, magnesium-dependent phosphatidate cytidylyltransferase catalyzes the conversion of PA into CDP-diacylglycerol. Fifth, CDP-diacylglycerol--glycerol-3-phosphate 3-phosphatidyltransferase synthesizes phosphatidylglycerophosphate (PGP). Sixth, phosphatidylglycerophosphatase and protein-tyrosine phosphatase dephosphorylates PGP to form phosphatidylglycerol (PG). Last, cardiolipin synthase catalyzes the synthesis of cardiolipin by transferring a phosphatidyl group from a second CDP-diacylglycerol to PG. It requires a divalent metal cation cofactor.

## Reactions among these elements
1. Dihydroxyacetone phosphate + NADH => Glycerol 3-phosphate + NAD; catalyst: Glycerol-3-phosphate dehydrogenase [NAD(+)], cytoplasmic (GPD1)
2. Octanoyl-CoA + Glycerol 3-phosphate => Coenzyme A + LysoPA(8:0/0:0); catalyst: Glycerol-3-phosphate acyltransferase (GNPAT)
3. LysoPA(8:0/0:0) + Anteisopentadecanoyl-CoA => Coenzyme A + PA(8:0/a-15:0); catalyst: 1-Acyl-sn-glycerol-3-phosphate acyltransferase epsilon

## Proteins
Glycerol-3-phosphate dehydrogenase [NAD(+)], cytoplasmic (GPD1, Q5EA88); Glycerol-3-phosphate dehydrogenase [NAD(+)], cytoplasmic (GPD1, Q2HJE6); Phosphatidate cytidylyltransferase 2 (CDS2, A0JNC1); CDP-diacylglycerol--glycerol-3-phosphate 3-phosphatidyltransferase, mitochondrial (PGS1, Q2KJ28); Glycerol-3-phosphate acyltransferase; 1-Acyl-sn-glycerol-3-phosphate acyltransferase epsilon; Phosphatidylglycerophosphatase and protein-tyrosine phosphatase 1; Cardiolipin synthase

## Genes in the diagram
GPAM, AGPAT4, PTPMT1, CRLS1

## Metabolites
Anteisopentadecanoyl-CoA; Coenzyme A; Cytidine monophosphate; Cytidine triphosphate; Dihydroxyacetone phosphate; Glycerol 3-phosphate; Hydrogen Ion; LysoPA(8:0/0:0); NAD; NADH; Octanoyl-CoA; PA(8:0/a-15:0); PG(16:0/16:0); Phosphate; Pyrophosphate; Water